L-cysteine biosynthesis VI (from L-methionine) in Fusobacterium periodonticum
Subsystem of Generated by homology with MetaCyc database (JunGeng/Microbiota-D3), a genome-scale metabolic model of Fusobacterium periodonticum. It holds 3 reactions and 3 genes.

- S-adenosyl-L-homocysteine + H2O => adenine + S-ribosyl-L-homocysteine in the system. S-adenosylhomocysteine nucleosidase (EC 3.2.2.9), encoded by WP_008794432.1.
- S-ribosyl-L-homocysteine => autoinducer 2 + L-homocysteine in the system. S-ribosylhomocysteine lyase (EC 4.4.1.21), encoded by WP_005967789.1.
- L-cysteine + O-succinyl-L-homoserine <=> L-cystathionine + H+ + succinate in the system. cystathionine gamma-synthase;cystathionine gamma-lyase;O-succinylhomoserine(thiol)-lyase (EC 2.5.1.48), encoded by WP_008794241.1.

Genes: WP_008794432.1, WP_005967789.1, WP_008794241.1